One subsystem of Path2Models BMID000000141385, a genome-scale metabolic model of Campylobacter fetus subsp. fetus (strain 82-40): 19 reactions and 15 genes.
The model assigns no subsystems; reactions are grouped by the KEGG pathway of their KEGG reaction, so a group may be only a fragment of its pathway. Arrows are two-way because the pipeline did not curate directions.

1. D-glycero-beta-D-manno-heptose-7-phosphate aldose-ketose-isomerase, EC 5.3.1.28
   sedoheptulose 7-phosphate(2-) <=> D-glycero-beta-D-manno-heptose 7-phosphate  (intracellular)
   Genes: CFF8240_1410
   KEGG R05645

2. ATP:D-glycero-beta-D-manno-heptose 7-phosphate 1-phosphotransferase, EC 2.7.1.167
   H(+) + D-glycero-beta-D-manno-heptose 1,7-bisphosphate + ADP <=> D-glycero-beta-D-manno-heptose 7-phosphate + ATP  (intracellular)
   Genes: CFF8240_1413
   KEGG R05646

3. D-glycero-beta-D-manno-heptose 1,7-bisphosphate 7-phosphohydrolase, EC 3.1.3.82
   D-glycero-beta-D-manno-heptose 1,7-bisphosphate + H2O <=> D-glycero-beta-D-manno-heptose 1-phosphate + phosphate  (intracellular)
   Genes: CFF8240_1415
   KEGG R05647

4. ATP:D-glycero-beta-D-manno-heptose 1-phosphate adenylyltransferase, EC 2.7.7.70
   H(+) + D-glycero-beta-D-manno-heptose 1-phosphate + ATP <=> diphosphate(3-) + ADP-D-glycero-D-manno-heptose(2-)  (intracellular)
   Genes: CFF8240_1413
   KEGG R05644

5. ADP-D-glycero-D-manno-heptose 6-epimerase, EC 5.1.3.20
   ADP-D-glycero-D-manno-heptose(2-) <=> ADP-L-glycero-beta-D-manno-heptose  (intracellular)
   Genes: CFF8240_1414
   KEGG R05176

6. CTP:3-deoxy-D-manno-octulosonate cytidylyltransferase, EC 2.7.7.38
   H(+) + diphosphate(3-) + CMP-3-deoxy-D-manno-octulosonate <=> CTP(3-) + 3-deoxy-D-manno-octulosonate  (intracellular)
   Genes: CFF8240_1083
   KEGG R03351

7. 3-Deoxy-D-manno-octulosonate-8-phosphate 8-phosphohydrolase, EC 3.1.3.45
   phosphate + 3-deoxy-D-manno-octulosonate <=> 8-phosphonato-3-deoxy-D-manno-oct-2-ulosonate(3-) + H2O  (intracellular)
   Genes: CFF8240_1188
   KEGG R03350

8. phosphoenolpyruvate:D-arabinose-5-phosphate C-(1-carboxyvinyl)transferase (phosphate-hydrolysing, 2-carboxy-2-oxoethyl-forming), EC 2.5.1.55, 4.1.2.16
   D-arabinose 5-phosphate + H2O + phosphoenolpyruvate <=> 8-phosphonato-3-deoxy-D-manno-oct-2-ulosonate(3-) + phosphate  (intracellular)
   Genes: CFF8240_1337
   KEGG R03254

9. R05146, EC 2.3.1.-
   (KDO)2-(lauroyl)-lipid IVA + holo-[acyl-carrier protein] <=> a dodecanoyl-[acp] + (KDO)2-lipid IVA  (intracellular)
   Genes: CFF8240_1400
   KEGG R05146

10. CMP-3-deoxy-D-manno-oct-2-ulosonate:(KDO)-lipid IVA 3-deoxy-D-manno-oct-2-ulosonate transferase, EC 2.4.99.13
   H(+) + CMP + (KDO)2-lipid IVA <=> (KDO)-lipid IVA + CMP-3-deoxy-D-manno-octulosonate  (intracellular)
   Genes: CFF8240_1043
   KEGG R05074, R06285

11. CMP-3-deoxy-D-manno-oct-2-ulosonate:lipid IVA 3-deoxy-D-manno-oct-2-ulosonate transferase, EC 2.4.99.12
   H(+) + (KDO)-lipid IVA + CMP <=> lipid IVA(4-) + CMP-3-deoxy-D-manno-octulosonate  (intracellular)
   Genes: CFF8240_1043
   KEGG R04658

12. ATP:2,3,2',3'-tetrakis(3-hydroxytetradecanoyl)-D-glucosaminyl-beta-D-1,6-glucosaminyl-alpha-phosphate 4-O'-phosphotransferase, EC 2.7.1.130
   H(+) + lipid IVA(4-) + ADP <=> lipid A disaccharide + ATP  (intracellular)
   Genes: CFF8240_1080
   KEGG R04657

13. UDP-2,3-bis(3-hydroxytetradecanoyl)glucosamine:2,3-bis-(3-hydroxytetradecanoyl)-alpha-D-glucosaminyl-1-phosphate 2,3-bis(3-hydroxytetradecanoyl)-glucosaminyltransferase, EC 2.4.1.182
   H(+) + lipid A disaccharide + UDP <=> UDP-2,3-bis(3-hydroxytetradecanoyl)-D-glucosamine(2-) + lipid X(2-)  (intracellular)
   Genes: CFF8240_0326
   KEGG R04606

14. UDP-2,3-bis[(3R)-3-hydroxymyristoyl]-alpha-D-glucosamine 2,3-bis[(3R)-3-hydroxymyristoyl]-beta-D-glucosaminyl 1-phosphate phosphohydrolase, EC 3.6.1.54
   2 H(+) + lipid X(2-) + UMP(2-) <=> UDP-2,3-bis(3-hydroxytetradecanoyl)-D-glucosamine(2-) + H2O  (intracellular)
   Genes: CFF8240_0329
   KEGG R04549

15. (3R)-3-hydroxymyristoyl-[acyl-carrier protein]:UDP-3-O-[(3R)-3-hydroxymyristoyl]-alpha-D-glucosamine N-acetyltransferase, EC 2.3.1.191
   UDP-2,3-bis(3-hydroxytetradecanoyl)-D-glucosamine(2-) + holo-[acyl-carrier protein] <=> (3R)-3-Hydroxytetradecanoyl-[acyl-carrier protein] + UDP-3-O-[(3R)-3-hydroxytetradecanoyl]-D-glucosamine(1-)  (intracellular)
   Genes: CFF8240_0818
   KEGG R04550

16. (R)-3-Hydroxytetradecanoly-[acyl-carrier-protein]:UDP-N-acetyl-glucosamine 3-O-(3-hydroxytetradecanoyl)transferase, EC 2.3.1.129
   UDP-3-O-[(3R)-3-hydroxytetradecanoyl]-N-acetyl-alpha-D-glucosamine + holo-[acyl-carrier protein] <=> (3R)-3-Hydroxytetradecanoyl-[acyl-carrier protein] + UDP-N-acetyl-alpha-D-glucosamine(2-)  (intracellular)
   Genes: CFF8240_0315
   KEGG R04567

17. UDP-3-O-[(3R)-3-hydroxymyristoyl]-N-acetylglucosamine amidohydrolase, EC 3.5.1.108
   H2O + UDP-3-O-[(3R)-3-hydroxytetradecanoyl]-N-acetyl-alpha-D-glucosamine <=> UDP-3-O-[(3R)-3-hydroxytetradecanoyl]-D-glucosamine(1-) + acetate  (intracellular)
   Genes: CFF8240_1497
   KEGG R04587

18. D-glycero-alpha-D-manno-heptose 1,7-bisphosphate 7-phosphohydrolase, EC 3.1.3.83
   H2O + D-glycero-alpha-D-manno-heptose 1,7-bisphosphate <=> D-glycero-alpha-D-manno-heptose 1-phosphate + phosphate  (intracellular)
   Genes: CFF8240_1415
   KEGG R09771

19. D-glycero-alpha-D-manno-heptose 7-phosphate aldose-ketose-isomerase, EC 5.3.1.28
   sedoheptulose 7-phosphate(2-) <=> D-glycero-alpha-D-manno-heptose 7-phosphate  (intracellular)
   Genes: CFF8240_1410
   KEGG R09769

Genes: CFF8240_1083, CFF8240_1188, CFF8240_1080, CFF8240_0326, CFF8240_1410, CFF8240_1415, CFF8240_1413, CFF8240_1400, CFF8240_1043, CFF8240_1414, CFF8240_0329, CFF8240_1337, CFF8240_0818, CFF8240_1497, CFF8240_0315

Subsystem: Lipopolysaccharide biosynthesis